One subsystem of Lactobacillus johnsonii strain 117a (Tjmoutinho/Lactobacillus), a genome-scale metabolic model of Lactobacillus johnsonii: 8 reactions and 7 genes.
The model file names no subsystems; reactions are grouped by the subsystem or pathway that their identifiers have in BiGG, VMH, KEGG or MetaCyc, so a group may be only a fragment of its pathway.

reaction | equation | compartment | EC | gene rule | PMID
5,10-methylenetetrahydrofolate:NADP+ oxidoreductase | NADP + 5-10-Methylenetetrahydrofolate ⇌ NADPH + 5-10-Methenyltetrahydrofolate | cytosol | 1.5.1.5 | (33959_._336_._peg_._1239 or 33959_._336_._peg_._1366) and (33959_._336_._peg_._1239 or 33959_._336_._peg_._1366) | -
5,10-Methenyltetrahydrofolate 5-hydrolase(decyclizing) | H2O + 5-10-Methenyltetrahydrofolate ⇌ H+ + 10-Formyltetrahydrofolate | cytosol | 3.5.4.9 | 33959_._336_._peg_._1160 or ((33959_._336_._peg_._1239 or 33959_._336_._peg_._1366) and (33959_._336_._peg_._1239 or 33959_._336_._peg_._1366)) | -
Formate:tetrahydrofolate ligase (ADP-forming) | ATP + Formate + Tetrahydrofolate ⇌ ADP + Phosphate + 10-Formyltetrahydrofolate | cytosol | 6.3.4.3 | 33959_._336_._peg_._1160 | -
5-Formyltetrahydrofolate:L-glutamate N-formiminotransferase | L-Glutamate + 5-Formyltetrahydrofolate ⇌ H+ + Tetrahydrofolate + N-Formyl-L-glutamate | cytosol | 2.1.2.5 | 33959_._336_._peg_._1229 | -
5,6,7,8-Tetrahydrofolate:NADP+ oxidoreductase | NADP + Tetrahydrofolate ⇌ NADPH + H+ + Dihydrofolate | cytosol | 1.5.1.3 | 33959_._336_._peg_._1869 or 33959_._336_._peg_._39 | -
Dihydrofolate:NADP+ oxidoreductase | NADP + Dihydrofolate ⇌ NADPH + H+ + Folate | cytosol | 1.5.1.3 | 33959_._336_._peg_._1869 or 33959_._336_._peg_._39 | -
5-Formyltetrahydrofolate cyclo-ligase (ADP-forming) | ATP + 5-Formyltetrahydrofolate → ADP + Phosphate + 5-10-Methenyltetrahydrofolate | cytosol | 6.3.3.2 | 33959_._336_._peg_._863 | -
5-methyltetrahydrofolate:NADP+ oxidoreductase | NADPH + H+ + 5-10-Methylenetetrahydrofolate → NADP + 5-Methyltetrahydrofolate | cytosol | 1.5.1.20 | - | -

Subsystem: One carbon pool by folate